AGORA2 Erysipelatoclostridium nov ERR2221240: Histidine metabolism
Organism: Erysipelatoclostridium nov ERR2221240
11 reactions and 11 genes.

- ATP + 5-Phospho-alpha-D-ribose 1-diphosphate → Diphosphate + 1-(5-Phosphoribosyl)-ATP in the cytosol. ATP phosphoribosyltransferase (EC 2.4.2.17), encoded by ERR2221240.contigs.RAST.CDS.877 or (ERR2221240.contigs.RAST.CDS.876 and unknown gene). MetaNetX MNXR68424.
- H2O + 1-(5-Phosphoribosyl)-ATP → H+ + Diphosphate + 1-(5-Phosphoribosyl)-AMP in the cytosol. phosphoribosyl-ATP pyrophosphatase (EC 3.6.1.31), encoded by ERR2221240.contigs.RAST.CDS.883 and ERR2221240.contigs.RAST.CDS.883. MetaNetX MNXR4426.
- H2O + 1-(5-Phosphoribosyl)-AMP → 1-(5-Phosphoribosyl)-5-[(5-phosphoribosylamino)methylideneamino]imidazole-4-carboxamide in the cytosol. phosphoribosyl-AMP cyclohydrolase (EC 3.5.4.19), encoded by ERR2221240.contigs.RAST.CDS.883 and ERR2221240.contigs.RAST.CDS.883. MetaNetX MNXR4424.
- 1-(5-Phosphoribosyl)-5-[(5-phosphoribosylamino)methylideneamino]imidazole-4-carboxamide ⇌ 5-[(5-phospho-1-deoxyribulos-1-ylamino)methylideneamino]-1-(5-phosphoribosyl)imidazole-4-carboxamide in the cytosol. 1-(5-phosphoribosyl)-5-[(5-phosphoribosylamino)methylideneamino)imidazole-4-carboxamide isomerase (EC 5.3.1.16), encoded by ERR2221240.contigs.RAST.CDS.881. MetaNetX MNXR4439.
- L-glutamine + 5-[(5-phospho-1-deoxyribulos-1-ylamino)methylideneamino]-1-(5-phosphoribosyl)imidazole-4-carboxamide → 5-Amino-1-(5-Phospho-D-ribosyl)imidazole-4-carboxamide + D-erythro-1-(Imidazol-4-yl)glycerol 3-phosphate + L-glutamate + H+ in the cytosol. Imidazole-glycerol-3-phosphate synthase (EC 2.4.2.-), encoded by ERR2221240.contigs.RAST.CDS.880 and ERR2221240.contigs.RAST.CDS.882. MetaNetX MNXR31741.
- D-erythro-1-(Imidazol-4-yl)glycerol 3-phosphate → H2O + 3-(Imidazol-4-yl)-2-oxopropyl phosphate in the cytosol. imidazoleglycerol-phosphate dehydratase (EC 4.2.1.19), encoded by ERR2221240.contigs.RAST.CDS.879. MetaNetX MNXR3090.
- 2-Oxoglutarate + L-Histidinol phosphate ⇌ L-glutamate + 3-(Imidazol-4-yl)-2-oxopropyl phosphate in the cytosol. Histidinol-phosphate aminotransferase (EC 2.6.1.9), encoded by ERR2221240.contigs.RAST.CDS.2135 and unknown gene. MetaNetX MNXR31722.
- H2O + L-Histidinol phosphate → L-Histidinol + phosphate in the cytosol. histidinol-phosphatase (EC 3.1.3.15), encoded by ERR2221240.contigs.RAST.CDS.884. MetaNetX MNXR2969.
- L-Histidinol + NAD+ ⇌ H+ + L-Histidinal + NADH in the cytosol. L-histidinol:NAD+ oxidoreductase, encoded by ERR2221240.contigs.RAST.CDS.878. MetaNetX MNXR58251.
- H2O + L-Histidinal + NAD+ → 2 H+ + L-histidine + NADH in the cytosol. L-histidinal:NAD+ oxidoreductase, encoded by ERR2221240.contigs.RAST.CDS.878. MetaNetX MNXR59227.
- H2O + imidazole-4-acetaldehyde + NAD+ → 2 H+ + imidazol-4-ylacetate + NADH in the cytosol. Imidazole Acetaldeyde Dehydrogenase (EC 1.2.1.3), encoded by ERR2221240.contigs.RAST.CDS.1545. Rhea 31062; KEGG R04065; MetaNetX MNXR95745.

Genes: ERR2221240.contigs.RAST.CDS.877, ERR2221240.contigs.RAST.CDS.876, ERR2221240.contigs.RAST.CDS.878, ERR2221240.contigs.RAST.CDS.884, ERR2221240.contigs.RAST.CDS.2135, ERR2221240.contigs.RAST.CDS.880, ERR2221240.contigs.RAST.CDS.882, ERR2221240.contigs.RAST.CDS.879, ERR2221240.contigs.RAST.CDS.1545, ERR2221240.contigs.RAST.CDS.883, ERR2221240.contigs.RAST.CDS.881